# Taurine and hypotaurine metabolism - Listeria monocytogenes CFSAN006122
KEGG pathway lmv00430
Organism: Listeria monocytogenes CFSAN006122 (Prokaryotes > Bacteria > Bacilli > Listeria)
Projected from a reference pathway through KEGG orthologs, so not all of it need apply to this organism.
Class: Metabolism > Metabolism of other amino acids

Phosphate acetyltransferase-acetate kinase pathway, acetyl-CoA => acetate (module M00579, complete in this genome):
Step 1: Acetyl-CoA <=> Acetyl phosphate. Acetyl-CoA + Orthophosphate <=> CoA + Acetyl phosphate (R00230, EC 2.3.1.8). Catalysed by phosphate acetyltransferase: pta (Y193_05010).
Step 2: Acetyl phosphate <=> Acetate. ATP + Acetate <=> ADP + Acetyl phosphate (R00315, EC 2.7.2.1). Catalysed by acetate kinase: Y193_07795, Y193_09895.

Further reactions:
* L-Cysteate => Taurine. L-Cysteate <=> Taurine + CO2 (R01682, EC 4.1.1.15). Catalysed by glutamate decarboxylase: Y193_03555, Y193_03990.
* L-Alanine <=> Pyruvate. L-Alanine + NAD+ + H2O <=> Pyruvate + Ammonia + NADH + H+ (R00396, EC 1.4.1.1). Catalysed by alanine dehydrogenase: ald (Y193_07805).
* 3-Sulfino-L-alanine => Hypotaurine. 3-Sulfino-L-alanine <=> Hypotaurine + CO2 (R02466, EC 4.1.1.15). Catalysed by glutamate decarboxylase: Y193_03555, Y193_03990.

Modules complete in this genome:
* Phosphate acetyltransferase-acetate kinase pathway, acetyl-CoA => acetate (M00579)
